Biosynthesis of cofactors - Rathayibacter toxicus 70137
KEGG pathway rtx01240
Organism: Rathayibacter toxicus 70137 (Prokaryotes > Bacteria > Actinomycetota > Rathayibacter)
Projected from a reference pathway through KEGG orthologs, so not all of it need apply to this organism.
Class: Pathway map

Pyrimidine ribonucleotide biosynthesis, UMP => UDP/UTP,CDP/CTP (module M00052, complete in this genome):
1) UMP <=> UDP. ATP + UMP <=> ADP + UDP (R00158, EC 2.7.4.22). Catalysed by uridylate kinase: pyrH (TI83_05695).
2) UDP <=> UTP. ATP + UDP <=> ADP + UTP (R00156, EC 2.7.4.6). Catalysed by nucleoside-diphosphate kinase: TI83_06095.
3) UTP => CTP. ATP + UTP + Ammonia <=> ADP + Orthophosphate + CTP (R00571, EC 6.3.4.2). Catalysed by CTP synthase: TI83_04680. Alternatively: ATP + UTP + L-Glutamine + H2O <=> ADP + Orthophosphate + CTP + L-Glutamate (R00573, EC 6.3.4.2). Catalysed by CTP synthase: TI83_04680.
4) CTP <=> CDP. ATP + CDP <=> ADP + CTP (R00570, EC 2.7.4.6). Catalysed by nucleoside-diphosphate kinase: TI83_06095.

Pantothenate biosynthesis, valine/L-aspartate => pantothenate (module M00119, complete in this genome):
1) L-Valine <=> 3-Methyl-2-oxobutanoic acid. L-Valine + 2-Oxoglutarate <=> 3-Methyl-2-oxobutanoic acid + L-Glutamate (R01214, EC 2.6.1.42). Catalysed by branched-chain amino acid aminotransferase: TI83_04195.
2) 3-Methyl-2-oxobutanoic acid => 2-Dehydropantoate. 5,10-Methylenetetrahydrofolate + 3-Methyl-2-oxobutanoic acid + H2O <=> Tetrahydrofolate + 2-Dehydropantoate (R01226, EC 2.1.2.11). Catalysed by 3-methyl-2-oxobutanoate hydroxymethyltransferase: TI83_06185.
3) 2-Dehydropantoate => (R)-Pantoate. (R)-Pantoate + NADP+ <=> 2-Dehydropantoate + NADPH + H+ (R02472, EC 1.1.1.169). Catalysed by 2-dehydropantoate 2-reductase: TI83_07780.
4) New starting compound: L-Aspartate => beta-Alanine. L-Aspartate <=> beta-Alanine + CO2 (R00489, EC 4.1.1.11). Catalysed by aspartate 1-decarboxylase: TI83_08595.
5) (R)-Pantoate + beta-Alanine => Pantothenate. ATP + (R)-Pantoate + beta-Alanine <=> AMP + Diphosphate + Pantothenate (R02473, EC 6.3.2.1). Catalysed by pantoate--beta-alanine ligase: TI83_10370.

Adenine ribonucleotide biosynthesis, IMP => ADP,ATP (module M00049, complete in this genome):
1) IMP => N6-(1,2-Dicarboxyethyl)-AMP. GTP + IMP + L-Aspartate <=> GDP + Orthophosphate + N6-(1,2-Dicarboxyethyl)-AMP (R01135, EC 6.3.4.4). Catalysed by adenylosuccinate synthase: TI83_00345.
2) N6-(1,2-Dicarboxyethyl)-AMP => AMP. N6-(1,2-Dicarboxyethyl)-AMP <=> Fumarate + AMP (R01083, EC 4.3.2.2). Catalysed by adenylosuccinate lyase: TI83_01565.
3) AMP => ADP. ATP + AMP <=> 2 ADP (R00127, EC 2.7.4.3). Catalysed by adenylate kinase: TI83_06910.
4) ADP => ATP. ATP + NDP <=> ADP + Nucleoside triphosphate (R00331, EC 2.7.4.6). Catalysed by nucleoside-diphosphate kinase: TI83_06095.

Heme biosynthesis, plants and bacteria, glutamate => heme (module M00121, partly present):
1) L-Glutamate => L-Glutamyl-tRNA(Glu). tRNA(Glu) + L-Glutamate + ATP <=> L-Glutamyl-tRNA(Glu) + Diphosphate + AMP (R05578, EC 6.1.1.17). Catalysed by glutamyl-tRNA synthetase: TI83_04290.
2) L-Glutamyl-tRNA(Glu) => (S)-4-Amino-5-oxopentanoate. L-Glutamyl-tRNA(Glu) + NADPH + H+ <=> (S)-4-Amino-5-oxopentanoate + tRNA(Glu) + NADP+ (R04109, EC 1.2.1.70). Catalysed by glutamyl-tRNA reductase: TI83_01970.
3) (S)-4-Amino-5-oxopentanoate => 5-Aminolevulinate. 5-Aminolevulinate <=> (S)-4-Amino-5-oxopentanoate (R02272, EC 5.4.3.8). Catalysed by glutamate-1-semialdehyde 2,1-aminomutase: TI83_02025.
4) 5-Aminolevulinate => Porphobilinogen. 2 5-Aminolevulinate <=> Porphobilinogen + 2 H2O (R00036, EC 4.2.1.24). Catalysed by porphobilinogen synthase: TI83_02020.
5) Porphobilinogen => Hydroxymethylbilane. 4 Porphobilinogen + H2O <=> Hydroxymethylbilane + 4 Ammonia (R00084, EC 2.5.1.61). Catalysed by hydroxymethylbilane synthase: TI83_02010.
6) Hydroxymethylbilane => Uroporphyrinogen III. Hydroxymethylbilane <=> Uroporphyrinogen III + H2O (R03165, EC 4.2.1.75). Catalysed by uroporphyrinogen-III synthase: TI83_02015.
7) Uroporphyrinogen III => Coproporphyrinogen III. Uroporphyrinogen III <=> Coproporphyrinogen III + 4 CO2 (R03197, EC 4.1.1.37). Catalysed by uroporphyrinogen decarboxylase: TI83_01975.
8) Coproporphyrinogen III => Protoporphyrinogen IX. Reaction R03220 or R06895. No gene is listed for this step.
9) Protoporphyrinogen IX => Protoporphyrin. Reaction R03222 or R09489 or R12605. No gene is listed for this step.
10) Protoporphyrin => Heme. Protoporphyrin + Fe2+ <=> Heme + 2 H+ (R00310, EC 4.98.1.1). Catalysed by protoporphyrin/coproporphyrin ferrochelatase: TI83_02005.

Menaquinone biosynthesis, chorismate (+ polyprenyl-PP) => menaquinol (module M00116, partly present):
1) Chorismate <=> Isochorismate (R01717, EC 5.4.4.2). Catalysed by menaquinone-specific isochorismate synthase: TI83_09885.
2) Isochorismate => 2-Succinyl-5-enolpyruvyl-6-hydroxy-3-cyclohexene-1-carboxylate. Isochorismate + 2-Oxoglutarate <=> 2-Succinyl-5-enolpyruvyl-6-hydroxy-3-cyclohexene-1-carboxylate + CO2 (R08165, EC 2.2.1.9). Catalysed by 2-succinyl-5-enolpyruvyl-6-hydroxy-3-cyclohexene-1-carboxylate synthase: TI83_09890.
3) 2-Succinyl-5-enolpyruvyl-6-hydroxy-3-cyclohexene-1-carboxylate => (1R,6R)-6-Hydroxy-2-succinylcyclohexa-2,4-diene-1-carboxylate. Reaction R08166. No gene is listed for this step.
4) (1R,6R)-6-Hydroxy-2-succinylcyclohexa-2,4-diene-1-carboxylate => 2-Succinylbenzoate. 2-Succinylbenzoate + H2O <=> (1R,6R)-6-Hydroxy-2-succinylcyclohexa-2,4-diene-1-carboxylate (R04031, EC 4.2.1.113). Catalysed by o-succinylbenzoate synthase: TI83_09925.
5) 2-Succinylbenzoate => 2-Succinylbenzoyl-CoA. ATP + 2-Succinylbenzoate + CoA <=> AMP + Diphosphate + 2-Succinylbenzoyl-CoA (R04030, EC 6.2.1.26). Catalysed by o-succinylbenzoate---CoA ligase: TI83_09910.
6) 2-Succinylbenzoyl-CoA => 1,4-Dihydroxy-2-naphthoyl-CoA. 2-Succinylbenzoyl-CoA <=> 1,4-Dihydroxy-2-naphthoyl-CoA + H2O (R07263, EC 4.1.3.36). Catalysed by naphthoate synthase: TI83_09915.
7) 1,4-Dihydroxy-2-naphthoyl-CoA => 1,4-Dihydroxy-2-naphthoate. Reaction R07262. No gene is listed for this step.
8) 1,4-Dihydroxy-2-naphthoate + all-trans-Polyprenyl diphosphate => Demethylmenaquinol. all-trans-Polyprenyl diphosphate + 1,4-Dihydroxy-2-naphthoate <=> Demethylmenaquinol + Diphosphate + CO2 (R10757, EC 2.5.1.74). Catalysed by 1,4-dihydroxy-2-naphthoate polyprenyltransferase: TI83_09905.
9) Demethylmenaquinol => Menaquinol. Demethylmenaquinol + S-Adenosyl-L-methionine <=> Menaquinol + S-Adenosyl-L-homocysteine (R09736, EC 2.1.1.163). Catalysed by demethylmenaquinone methyltransferase / 2-methoxy-6-polyprenyl-1,4-benzoquinol methylase: TI83_09880.

De novo pyrimidine biosynthesis, glutamine (+ PRPP) => UMP (module M00051, partly present):
1) L-Glutamine => Carbamoyl phosphate. 2 ATP + L-Glutamine + HCO3- + H2O <=> 2 ADP + Orthophosphate + L-Glutamate + Carbamoyl phosphate (R00575, EC 6.3.5.5). Catalysed by carbamoyl-phosphate synthase large subunit: carB (TI83_07060); carbamoyl-phosphate synthase small subunit: TI83_07065.
2) Carbamoyl phosphate => N-Carbamoyl-L-aspartate. Carbamoyl phosphate + L-Aspartate <=> Orthophosphate + N-Carbamoyl-L-aspartate (R01397, EC 2.1.3.2). Catalysed by aspartate carbamoyltransferase catalytic subunit: TI83_07080.
3) N-Carbamoyl-L-aspartate => (S)-Dihydroorotate. (S)-Dihydroorotate + H2O <=> N-Carbamoyl-L-aspartate (R01993, EC 3.5.2.3). Catalysed by dihydroorotase: TI83_07075.
4) (S)-Dihydroorotate => Orotate. (S)-Dihydroorotate + Quinone <=> Orotate + Hydroquinone (R01868, EC 1.3.5.2). Catalysed by dihydroorotate dehydrogenase: TI83_05070.
5) Orotate + 5-Phospho-alpha-D-ribose 1-diphosphate => Orotidine 5'-phosphate. Orotidine 5'-phosphate + Diphosphate <=> Orotate + 5-Phospho-alpha-D-ribose 1-diphosphate (R01870, EC 2.4.2.10). Catalysed by orotate phosphoribosyltransferase: TI83_00430.
6) Orotidine 5'-phosphate => UMP. Orotidine 5'-phosphate <=> UMP + CO2 (R00965, EC 4.1.1.23). Catalysed by orotidine-5'-phosphate decarboxylase: TI83_07055.

F420 biosynthesis, archaea (module M00378, partly present):
1) 5-Amino-6-(1-D-ribitylamino)uracil => 5-Amino-5-(4-hydroxybenzyl)-6-(D-ribitylimino)-5,6-dihydrouracil. Reaction R12161. No gene is listed for this step.
2) 5-Amino-5-(4-hydroxybenzyl)-6-(D-ribitylimino)-5,6-dihydrouracil => 7,8-Didemethyl-8-hydroxy-5-deazariboflavin. Reaction R12162. No gene is listed for this step.
3) New starting compound: (2S)-2-Phospholactate => (2S)-Lactyl-2-diphospho-5'-guanosine. (2S)-2-Phospholactate + GTP <=> (2S)-Lactyl-2-diphospho-5'-guanosine + Diphosphate (R09397, EC 2.7.7.68). Catalysed by 2-phospho-L-lactate/phosphoenolpyruvate guanylyltransferase: TI83_07560.
4) (2S)-Lactyl-2-diphospho-5'-guanosine + 7,8-Didemethyl-8-hydroxy-5-deazariboflavin => Coenzyme F420-0. 7,8-Didemethyl-8-hydroxy-5-deazariboflavin + (2S)-Lactyl-2-diphospho-5'-guanosine <=> Coenzyme F420-0 + GMP (R09398, EC 2.7.8.28). Catalysed by LPPG:FO 2-phospho-L-lactate transferase: TI83_05460.
5) Coenzyme F420-0 => Coenzyme F420-1. Coenzyme F420-0 + GTP + L-Glutamate <=> Coenzyme F420-1 + GDP + Orthophosphate (R09399, EC 6.3.2.31). Catalysed by coenzyme F420-0:L-glutamate ligase / coenzyme F420-1:gamma-L-glutamate ligase: TI83_07565.
6) Coenzyme F420-1 => Coenzyme F420. Coenzyme F420-1 + GTP + L-Glutamate <=> Coenzyme F420 + GDP + Orthophosphate (R09400, EC 6.3.2.34). Catalysed by coenzyme F420-0:L-glutamate ligase / coenzyme F420-1:gamma-L-glutamate ligase: TI83_07565.

Molybdenum cofactor biosynthesis, GTP => molybdenum cofactor (module M00880, partly present):
1) GTP => (8S)-3',8-Cyclo-7,8-dihydroguanosine 5'-triphosphate. GTP + S-Adenosyl-L-methionine + Reduced acceptor <=> (8S)-3',8-Cyclo-7,8-dihydroguanosine 5'-triphosphate + 5'-Deoxyadenosine + L-Methionine + Acceptor (R09394, EC 4.1.99.22). Catalysed by GTP 3',8-cyclase: TI83_05545.
2) (8S)-3',8-Cyclo-7,8-dihydroguanosine 5'-triphosphate => Precursor Z. (8S)-3',8-Cyclo-7,8-dihydroguanosine 5'-triphosphate + H2O <=> Precursor Z + Diphosphate (R11372, EC 4.6.1.17). Catalysed by cyclic pyranopterin monophosphate synthase: TI83_05535.
3) Precursor Z => Molybdopterin. Precursor Z + 2 Thiocarboxy-[sulfur-carrier protein] <=> Molybdopterin + 2 Sulfur-carrier protein (R09395, EC 2.8.1.12). Catalysed by molybdopterin synthase catalytic subunit: TI83_05525.
4) Molybdopterin => Adenylated molybdopterin. Reaction R09726. No gene is listed for this step.
5) Adenylated molybdopterin => Molybdoenzyme molybdenum cofactor. Adenylated molybdopterin + Molybdate <=> Molybdoenzyme molybdenum cofactor + AMP + H2O (R09735, EC 2.10.1.1). Catalysed by molybdopterin molybdotransferase: TI83_05540.

C1-unit interconversion, prokaryotes (module M00140, partly present):
1) Tetrahydrofolate => 5,10-Methylenetetrahydrofolate. 5,10-Methylenetetrahydrofolate + Glycine + H2O <=> Tetrahydrofolate + L-Serine (R00945, EC 2.1.2.1). Catalysed by glycine hydroxymethyltransferase: TI83_03140.
2) 5,10-Methylenetetrahydrofolate <=> 5,10-Methenyltetrahydrofolate. 5,10-Methylenetetrahydrofolate + NADP+ <=> 5,10-Methenyltetrahydrofolate + NADPH (R01220, EC 1.5.1.5). Catalysed by methylenetetrahydrofolate dehydrogenase (NADP+) / methenyltetrahydrofolate cyclohydrolase: TI83_03145.
3) 5,10-Methenyltetrahydrofolate <=> 10-Formyltetrahydrofolate. 5,10-Methenyltetrahydrofolate + H2O <=> 10-Formyltetrahydrofolate + H+ (R01655, EC 3.5.4.9). Catalysed by methylenetetrahydrofolate dehydrogenase (NADP+) / methenyltetrahydrofolate cyclohydrolase: TI83_03145.
4) 10-Formyltetrahydrofolate => Tetrahydrofolate. Reaction R00943. No gene is listed for this step.

Coenzyme A biosynthesis, pantothenate => CoA (module M00120, partly present):
1) Pantothenate => D-4'-Phosphopantothenate. ATP + Pantothenate <=> ADP + D-4'-Phosphopantothenate (R03018, EC 2.7.1.33). Catalysed by type I pantothenate kinase: TI83_02915.
2) D-4'-Phosphopantothenate => (R)-4'-Phosphopantothenoyl-L-cysteine. Reaction R04230 or R04231. No gene is listed for this step.
3) (R)-4'-Phosphopantothenoyl-L-cysteine => Pantetheine 4'-phosphate. Reaction R03269. No gene is listed for this step.
4) Pantetheine 4'-phosphate => Dephospho-CoA. ATP + Pantetheine 4'-phosphate <=> Diphosphate + Dephospho-CoA (R03035, EC 2.7.7.3). Catalysed by pantetheine-phosphate adenylyltransferase: TI83_07570.
5) Dephospho-CoA => CoA. ATP + Dephospho-CoA <=> ADP + CoA (R00130, EC 2.7.1.24). Catalysed by dephospho-CoA kinase: TI83_06820.

Thiamine biosynthesis, archaea, AIR (+ NAD+) => TMP/TPP (module M00896, partly present):
1) Glycine + NAD+ => ADP-5-ethyl-4-methylthiazole-2-carboxylate. Reaction R12026. No gene is listed for this step.
2) ADP-5-ethyl-4-methylthiazole-2-carboxylate => 2-(2-Carboxy-4-methylthiazol-5-yl)ethyl phosphate. Reaction R10711. No gene is listed for this step.
3) New starting compound: Aminoimidazole ribotide => 4-Amino-2-methyl-5-(phosphooxymethyl)pyrimidine. Reaction R03472. No gene is listed for this step.
4) 4-Amino-2-methyl-5-(phosphooxymethyl)pyrimidine => 4-Amino-5-hydroxymethyl-2-methylpyrimidine diphosphate. ATP + 4-Amino-2-methyl-5-(phosphooxymethyl)pyrimidine <=> ADP + 4-Amino-5-hydroxymethyl-2-methylpyrimidine diphosphate (R04509, EC 2.7.4.7). Catalysed by hydroxymethylpyrimidine/phosphomethylpyrimidine kinase: TI83_07715.
5) 4-Amino-5-hydroxymethyl-2-methylpyrimidine diphosphate + 2-(2-Carboxy-4-methylthiazol-5-yl)ethyl phosphate => Thiamin monophosphate. 4-Amino-5-hydroxymethyl-2-methylpyrimidine diphosphate + 2-(2-Carboxy-4-methylthiazol-5-yl)ethyl phosphate <=> Thiamin monophosphate + Diphosphate + CO2 (R10712, EC 2.5.1.3). Catalysed by thiamine-phosphate pyrophosphorylase: TI83_07710.
6) Thiamin monophosphate => Thiamin diphosphate. ATP + Thiamin monophosphate <=> ADP + Thiamin diphosphate (R00617, EC 2.7.4.16). Catalysed by thiamine-monophosphate kinase: TI83_07585.

Lipoic acid biosynthesis, plants and bacteria, octanoyl-ACP => dihydrolipoyl-E2/H (module M00881, partly present):
1) Octanoyl-[acp] => [Lipoyl-carrier protein E2]-N6-octanoyl-L-lysine. Reaction R12427. No gene is listed for this step.
2) [Lipoyl-carrier protein E2]-N6-octanoyl-L-lysine => Enzyme N6-(dihydrolipoyl)lysine. [Lipoyl-carrier protein E2]-N6-octanoyl-L-lysine + [Fe-S] cluster scaffold protein carrying a [4Fe-4S]2+ cluster + 2 S-Adenosyl-L-methionine + 2 Reduced [2Fe-2S] ferredoxin + 8 H+ <=> Enzyme N6-(dihydrolipoyl)lysine + [Fe-S] cluster scaffold protein + 2 Hydrogen sulfide + 4 Fe2+ + 2 L-Methionine + 2 5'-Deoxyadenosine + 2 Oxidized [2Fe-2S] ferredoxin (R12423, EC 2.8.1.8). Catalysed by lipoyl synthase: TI83_05570.
3) From the substrate of step 1: Octanoyl-[acp] => [Glycine cleavage system H]-N6-octanoyl-L-lysine. Reaction R12428. No gene is listed for this step.
4) [Glycine cleavage system H]-N6-octanoyl-L-lysine => Dihydrolipoylprotein. [Glycine cleavage system H]-N6-octanoyl-L-lysine + [Fe-S] cluster scaffold protein carrying a [4Fe-4S]2+ cluster + 2 S-Adenosyl-L-methionine + 2 Reduced [2Fe-2S] ferredoxin + 8 H+ <=> Dihydrolipoylprotein + [Fe-S] cluster scaffold protein + 2 Hydrogen sulfide + 4 Fe2+ + 2 L-Methionine + 2 5'-Deoxyadenosine + 2 Oxidized [2Fe-2S] ferredoxin (R12424, EC 2.8.1.8). Catalysed by lipoyl synthase: TI83_05570.

Further reactions:
- Malonyl-[acp] methyl ester => 3-Ketoglutaryl-[acp] methyl ester. Malonyl-[acp] methyl ester + Malonyl-[acyl-carrier protein] <=> 3-Ketoglutaryl-[acp] methyl ester + CO2 + Acyl-carrier protein (R10115, EC 2.3.1.179). Catalysed by 3-oxoacyl-[acyl-carrier-protein] synthase II: TI83_05385, TI83_07395, TI83_07480.
- 3-Ketoglutaryl-[acp] methyl ester => 3-Hydroxyglutaryl-[acp] methyl ester. 3-Ketoglutaryl-[acp] methyl ester + NADPH + H+ <=> 3-Hydroxyglutaryl-[acp] methyl ester + NADP+ (R10116, EC 1.1.1.100). Catalysed by 3-oxoacyl-[acyl-carrier protein] reductase: TI83_06395, TI83_06610.
- Glutaryl-[acp] methyl ester => 3-Ketopimeloyl-[acp] methyl ester. Glutaryl-[acp] methyl ester + Malonyl-[acyl-carrier protein] <=> 3-Ketopimeloyl-[acp] methyl ester + CO2 + Acyl-carrier protein (R10119, EC 2.3.1.179). Catalysed by 3-oxoacyl-[acyl-carrier-protein] synthase II: TI83_05385, TI83_07395, TI83_07480.
- 3-Ketopimeloyl-[acp] methyl ester => 3-Hydroxypimeloyl-[acp] methyl ester. 3-Ketopimeloyl-[acp] methyl ester + NADPH + H+ <=> 3-Hydroxypimeloyl-[acp] methyl ester + NADP+ (R10120, EC 1.1.1.100). Catalysed by 3-oxoacyl-[acyl-carrier protein] reductase: TI83_06395, TI83_06610.
- 5-Amino-6-(1-D-ribitylamino)uracil + L-3,4-Dihydroxybutan-2-one 4-phosphate => 6,7-Dimethyl-8-(D-ribityl)lumazine. 5-Amino-6-(1-D-ribitylamino)uracil + L-3,4-Dihydroxybutan-2-one 4-phosphate <=> 6,7-Dimethyl-8-(D-ribityl)lumazine + 2 H2O + Orthophosphate (R04457, EC 2.5.1.78). Catalysed by 6,7-dimethyl-8-ribityllumazine synthase: TI83_09175.
- 6,7-Dimethyl-8-(D-ribityl)lumazine => Riboflavin. 2 6,7-Dimethyl-8-(D-ribityl)lumazine <=> Riboflavin + 5-Amino-6-(1-D-ribitylamino)uracil (R00066, EC 2.5.1.9). Catalysed by riboflavin synthase: TI83_09165.
- Riboflavin => FMN. ATP + Riboflavin <=> ADP + FMN (R00549, EC 2.7.1.26). Catalysed by riboflavin kinase / FMN adenylyltransferase: TI83_07760.
- FMN => FAD. ATP + FMN <=> Diphosphate + FAD (R00161, EC 2.7.7.2). Catalysed by riboflavin kinase / FMN adenylyltransferase: TI83_07760.
- 2-Methoxy-6-all-trans-polyprenyl-1,4-benzoquinol => 5-Methoxy-2-methyl-3-(all-trans-polyprenyl)benzene-1,4-diol. S-Adenosyl-L-methionine + 2-Methoxy-6-all-trans-polyprenyl-1,4-benzoquinol <=> S-Adenosyl-L-homocysteine + 5-Methoxy-2-methyl-3-(all-trans-polyprenyl)benzene-1,4-diol (R09737, EC 2.1.1.201). Catalysed by demethylmenaquinone methyltransferase / 2-methoxy-6-polyprenyl-1,4-benzoquinol methylase: TI83_09880.
- Coproporphyrin III => Fe-coproporphyrin III. Fe-coproporphyrin III + 2 H+ <=> Coproporphyrin III + Fe2+ (R11329, EC 4.99.1.9). Catalysed by protoporphyrin/coproporphyrin ferrochelatase: TI83_02005.
- Nicotinate D-ribonucleotide => Deamino-NAD+. ATP + Nicotinate D-ribonucleotide <=> Diphosphate + Deamino-NAD+ (R03005, EC 2.7.7.18). Catalysed by nicotinate-nucleotide adenylyltransferase: TI83_06135.
- Deamino-NAD+ => NAD+. ATP + Deamino-NAD+ + Ammonia <=> AMP + Diphosphate + NAD+ (R00189, EC 6.3.1.5). Catalysed by NAD+ synthase: TI83_00500.
- Glycine => Iminoglycine. Glycine + Oxygen <=> Iminoglycine + Hydrogen peroxide (R07463, EC 1.4.3.19). Catalysed by glycine oxidase: TI83_07375.
- D-Fructose 6-phosphate => D-Mannose 6-phosphate. D-Mannose 6-phosphate <=> D-Fructose 6-phosphate (R00772, EC 5.3.1.8). Catalysed by mannose-6-phosphate isomerase: TI83_08765.
- 7,8-Dihydroneopterin => 6-(Hydroxymethyl)-7,8-dihydropterin. 7,8-Dihydroneopterin <=> Glycolaldehyde + 6-(Hydroxymethyl)-7,8-dihydropterin (R03504, EC 4.1.2.25). Catalysed by 7,8-dihydroneopterin aldolase/epimerase/oxygenase: TI83_10400.
- 6-(Hydroxymethyl)-7,8-dihydropterin => Dihydropteroate. 6-(Hydroxymethyl)-7,8-dihydropterin + 4-Aminobenzoate <=> Dihydropteroate + H2O (R03066, EC 2.5.1.15). Catalysed by dihydropteroate synthase: TI83_10405.
- 6-Hydroxymethyl-7,8-dihydropterin diphosphate => Dihydropteroate. 6-Hydroxymethyl-7,8-dihydropterin diphosphate + 4-Aminobenzoate <=> Diphosphate + Dihydropteroate (R03067, EC 2.5.1.15). Catalysed by dihydropteroate synthase: TI83_10405.
- D-Glucose 1-phosphate => UDP-glucose. UTP + D-Glucose 1-phosphate <=> Diphosphate + UDP-glucose (R00289, EC 2.7.7.9). Catalysed by UTP--glucose-1-phosphate uridylyltransferase: TI83_03530.
- UDP-glucose => UDP-glucuronate. UDP-glucose + H2O + 2 NAD+ <=> UDP-glucuronate + 2 NADH + 2 H+ (R00286, EC 1.1.1.22). Catalysed by UDPglucose 6-dehydrogenase: TI83_09405.
- L-Gulonate => L-Gulono-1,4-lactone. L-Gulono-1,4-lactone + H2O <=> L-Gulonate (R02933, EC 3.1.1.17). Catalysed by gluconolactonase: TI83_01120.
- 2-Oxo-3-hydroxy-4-phosphobutanoate <=> O-Phospho-4-hydroxy-L-threonine. O-Phospho-4-hydroxy-L-threonine + 2-Oxoglutarate <=> 2-Oxo-3-hydroxy-4-phosphobutanoate + L-Glutamate (R05085, EC 2.6.1.52). Catalysed by phosphoserine aminotransferase: TI83_03390.
- Pyridoxine phosphate => Pyridoxal phosphate. Pyridoxine phosphate + Oxygen <=> Hydrogen peroxide + Pyridoxal phosphate (R00278, EC 1.4.3.5). Catalysed by pyridoxamine 5'-phosphate oxidase: TI83_06850.
- 3-Sulfopyruvate => Sulfoacetaldehyde. 3-Sulfopyruvate <=> Sulfoacetaldehyde + CO2 (R05774, EC 4.1.1.79). Catalysed by sulfopyruvate decarboxylase subunit alpha: TI83_02860; sulfopyruvate decarboxylase subunit beta: TI83_02250.
- D-Ribose 5-phosphate + D-Glyceraldehyde 3-phosphate + L-Glutamine => Pyridoxal phosphate. D-Ribose 5-phosphate + D-Glyceraldehyde 3-phosphate + L-Glutamine <=> Pyridoxal phosphate + L-Glutamate + 3 H2O + Orthophosphate (R10089, EC 4.3.3.6). Catalysed by pyridoxal 5'-phosphate synthase pdxS subunit: TI83_07305; pyridoxal 5'-phosphate synthase pdxT subunit: TI83_07300.
- Phylloquinone => Phylloquinol. Phylloquinone + NADH + H+ <=> Phylloquinol + NAD+ (R03816, EC 1.6.5.2). Catalysed by NAD(P)H dehydrogenase (quinone): TI83_00595.
- Heme => Heme O. Heme + H2O + trans,trans-Farnesyl diphosphate <=> Heme O + Diphosphate (R07411, EC 2.5.1.141). Catalysed by heme o synthase: TI83_06730.
- GTP => 7,8-Dihydroneopterin 3'-triphosphate. GTP + H2O <=> 7,8-Dihydroneopterin 3'-triphosphate + Formate (R00424, EC 3.5.4.16). Catalysed by GTP cyclohydrolase IA: TI83_10410.
- 4-Methyl-5-(2-phosphooxyethyl)thiazole + 4-Amino-5-hydroxymethyl-2-methylpyrimidine diphosphate => Thiamin monophosphate. 4-Amino-5-hydroxymethyl-2-methylpyrimidine diphosphate + 4-Methyl-5-(2-phosphooxyethyl)thiazole <=> Diphosphate + Thiamin monophosphate (R03223, EC 2.5.1.3). Catalysed by thiamine-phosphate pyrophosphorylase: TI83_07710.
- Menaquinone => Menaquinol. Menaquinone + H+ + NADH <=> Menaquinol + NAD+ (R02964, EC 1.6.5.2). Catalysed by NAD(P)H dehydrogenase (quinone): TI83_00595.
- NAD+ => NADP+. ATP + NAD+ <=> ADP + NADP+ (R00104, EC 2.7.1.23). Catalysed by NAD+ kinase: TI83_04670.
- 4-Amino-5-hydroxymethyl-2-methylpyrimidine => 4-Amino-2-methyl-5-(phosphooxymethyl)pyrimidine. ATP + 4-Amino-5-hydroxymethyl-2-methylpyrimidine <=> ADP + 4-Amino-2-methyl-5-(phosphooxymethyl)pyrimidine (R03471, EC 2.7.1.49). Catalysed by hydroxymethylpyrimidine/phosphomethylpyrimidine kinase: TI83_07715.
- 5-(2-Hydroxyethyl)-4-methylthiazole => 4-Methyl-5-(2-phosphooxyethyl)thiazole. ATP + 5-(2-Hydroxyethyl)-4-methylthiazole <=> ADP + 4-Methyl-5-(2-phosphooxyethyl)thiazole (R04448, EC 2.7.1.50). Catalysed by hydroxyethylthiazole kinase: TI83_07705.
- Enzyme N6-(dihydrolipoyl)lysine <=> Enzyme N6-(lipoyl)lysine. Enzyme N6-(dihydrolipoyl)lysine + NAD+ <=> Enzyme N6-(lipoyl)lysine + NADH + H+ (R07618, EC 1.8.1.4). Catalysed by dihydrolipoyl dehydrogenase: TI83_00490.
- L-Methionine => S-Adenosyl-L-methionine. Orthophosphate + Diphosphate + S-Adenosyl-L-methionine <=> ATP + L-Methionine + H2O (R00177, EC 2.5.1.6). Catalysed by S-adenosylmethionine synthetase: TI83_07035.
- Nicotinamide => Nicotinate. Nicotinamide + H2O <=> Nicotinate + Ammonia (R01268, EC 3.5.1.19). Catalysed by nicotinamidase/pyrazinamidase: TI83_09215.
- Nicotinate => Nicotinate D-ribonucleotide. Nicotinate D-ribonucleotide + Diphosphate + ADP + Orthophosphate <=> Nicotinate + 5-Phospho-alpha-D-ribose 1-diphosphate + ATP + H2O + H+ (R01724, EC 6.3.4.21). Catalysed by nicotinate phosphoribosyltransferase: TI83_03990.
- L-Cysteine => [Enzyme]-S-sulfanylcysteine. [Enzyme]-cysteine + L-Cysteine <=> [Enzyme]-S-sulfanylcysteine + L-Alanine (R07460, EC 2.8.1.7). Catalysed by cysteine desulfurase: TI83_05760.
- Octanoic acid => [Lipoyl-carrier protein E2]-N6-octanoyl-L-lysine. ATP + Octanoic acid + Lipoyl-carrier protein E2 <=> [Lipoyl-carrier protein E2]-N6-octanoyl-L-lysine + AMP + Diphosphate (R12429, EC 6.3.1.20). Catalysed by lipoate---protein ligase: TI83_02375.

Modules complete in this genome:
- Adenine ribonucleotide biosynthesis, IMP => ADP,ATP (M00049)
- Pyrimidine ribonucleotide biosynthesis, UMP => UDP/UTP,CDP/CTP (M00052)
- Pantothenate biosynthesis, valine/L-aspartate => pantothenate (M00119)
- Pyridoxal phosphate biosynthesis, R5P + glyceraldehyde-3P + glutamine => pyridoxal-P (M00916)
